Lysine metabolism in an organism or community that the file does not name
Subsystem of Skeletal Muscle ['T1(81358)'] (ACabbia/tissueModels-distance), a genome-scale metabolic model of an organism or community that the file does not name. It holds 6 reactions and 6 genes.
The model file names no subsystems; reactions are grouped by the subsystem or pathway that their identifiers have in BiGG, VMH, KEGG or MetaCyc, so a group may be only a fragment of its pathway.

1. 2-Oxoadipate:lipoamde 2-oxidoreductase(decarboxylating and acceptor-succinylating) (mitochondria) (2OXOADOXm), EC 1.2.1.52, 1.2.4.2, 1.8.1.4
   2-oxoadipate(2-) + coenzyme A(4-) + NAD(1-) → CO2 + glutaryl-CoA(5-) + NADH(2-)  (mitochondrion)
   Genes: HGNC:21350 and HGNC:2898 and HGNC:2911 and HGNC:8124

2. N6-(L-1,3-Dicarboxypropyl)-L-lysine:NAD+ oxidoreductase; N6-(L-1,3-Dicarboxypropyl)-L-lysine:NAD+ oxidoreductase (L-glutamate-forming) Lysine degradation EC:1.5.1.9 (r0525)
   H2O + NAD(1-) + L-saccharopinate(1-) ⇌ L-allysine + L-glutamate(1-) + H+ + NADH(2-)  (mitochondrion)
   Genes: HGNC:17366

3. L-aminoadipate-semialdehyde dehydrogenase (NADH), mitochondrial (AASAD3m), EC 1.2.1.31
   L-allysine + H2O + NAD(1-) → L-2-aminoadipate(1-) + 2 H+ + NADH(2-)  (mitochondrion)

4. L-2-Aminoadipate:2-oxoglutarate aminotransferase Lysine biosynthesis / Lysine degradation EC:2.6.1.39 (r0450)
   L-2-aminoadipate(1-) + 2-oxoglutarate(2-) ⇌ 2-oxoadipate(2-) + L-glutamate(1-)  (mitochondrion)
   Genes: HGNC:17929

5. saccharopine dehydrogenase (NADP, L-lysine forming), mitochondrial (SACCD3m), EC 1.5.1.8
   2-oxoglutarate(2-) + H+ + L-lysinium(1+) + NADPH(4-) → H2O + NADP(3-) + L-saccharopinate(1-)  (mitochondrion)
   Genes: HGNC:17366

6. saccharopine dehydrogenase (NAD, L-glutamate forming), mitochondrial (SACCD4m), EC 1.5.1.10, 1.5.1.9
   H2O + NADP(3-) + L-saccharopinate(1-) → L-allysine + L-glutamate(1-) + H+ + NADPH(4-)  (mitochondrion)
   Genes: HGNC:17366